ATP-driven transport in an organism or community that the file does not name
Subsystem of SRR9222265.asm1 (Gibbons-Lab/2021_microbiome_course_data), a genome-scale metabolic model of an organism or community that the file does not name. It holds 11 reactions and 9 genes.
The model file names no subsystems; reactions are grouped by the subsystem or pathway that their identifiers have in BiGG, VMH, KEGG or MetaCyc, so a group may be only a fragment of its pathway.

1. L-arginine transport via ABC system (ARGabc), EC 3.6.3.21
   L-Arginine [extracellular space] + ATP [cytosol] + H2O [cytosol] → ADP [cytosol] + L-Arginine [cytosol] + H+ [cytosol] + Phosphate [cytosol]
   Genes: k141_101_17 or k141_141_48 or k141_145_14 or k141_262_120 or k141_274_40
   Rhea 29879, 29880; MetaNetX MNXR95952

2. L-asparagine transport via ABC system (ASNabc)
   L-Asparagine [extracellular space] + ATP [cytosol] + H2O [cytosol] → ADP [cytosol] + L-Asparagine [cytosol] + H+ [cytosol] + Phosphate [cytosol]
   Genes: k141_141_48 or k141_262_120 or k141_274_40
   MetaNetX MNXR96065

3. Glycine transport via ABC system (GLYabc)
   ATP [cytosol] + Glycine [extracellular space] + H2O [cytosol] → ADP [cytosol] + Glycine [cytosol] + H+ [cytosol] + Phosphate [cytosol]
   Genes: k141_141_48 or k141_262_120 or k141_274_40
   MetaNetX MNXR100367

4. L-lysine transport via ABC system (LYSabc), EC 3.6.3.21
   ATP [cytosol] + H2O [cytosol] + L-Lysine [extracellular space] → ADP [cytosol] + H+ [cytosol] + L-Lysine [cytosol] + Phosphate [cytosol]
   Genes: k141_141_48 or k141_262_120 or k141_274_40
   Rhea 29887, 29888; MetaNetX MNXR101265

5. NAabc
   ATP [cytosol] + H2O [cytosol] + Sodium [extracellular space] → ADP [cytosol] + H+ [cytosol] + Sodium [cytosol] + Phosphate [cytosol]
   Genes: k141_283_148

6. NO3abc
   ATP [cytosol] + H2O [cytosol] + Nitrate [extracellular space] → ADP [cytosol] + H+ [cytosol] + Nitrate [cytosol] + Phosphate [cytosol]
   Genes: k141_282_12 or k141_88_114

7. PHEabc
   ATP [cytosol] + H2O [cytosol] + L-Phenylalanine [extracellular space] → ADP [cytosol] + H+ [cytosol] + L-Phenylalanine [cytosol] + Phosphate [cytosol]
   Genes: k141_141_48 or k141_262_120 or k141_274_40

8. L-serine transport via ABC system (SERabc)
   ATP [cytosol] + H2O [cytosol] + L-Serine [extracellular space] → ADP [cytosol] + H+ [cytosol] + Phosphate [cytosol] + L-Serine [cytosol]
   Genes: k141_141_48 or k141_262_120 or k141_274_40
   MetaNetX MNXR104351

9. L-threonine transport via ABC system (THRabc)
   ATP [cytosol] + H2O [cytosol] + L-Threonine [extracellular space] → ADP [cytosol] + H+ [cytosol] + Phosphate [cytosol] + L-Threonine [cytosol]
   Genes: k141_141_48 or k141_262_120 or k141_274_40 or k141_274_43
   MetaNetX MNXR104849

10. TRPabc
   ATP [cytosol] + H2O [cytosol] + L-Tryptophan [extracellular space] → ADP [cytosol] + H+ [cytosol] + Phosphate [cytosol] + L-Tryptophan [cytosol]
   Genes: k141_141_48 or k141_262_120 or k141_274_40

11. TYRabc
   ATP [cytosol] + H2O [cytosol] + L-Tyrosine [extracellular space] → ADP [cytosol] + H+ [cytosol] + Phosphate [cytosol] + L-Tyrosine [cytosol]
   Genes: k141_141_48 or k141_262_120 or k141_274_40